A KEGG organism pathway
Organism: Paraburkholderia acidisoli (Prokaryotes > Bacteria > Betaproteobacteria > Paraburkholderia)
The steps and any description are KEGG's general ones. This genome's genes are matched to them by orthology.

## Reaction sequence 1
1) D-Fructose 6-phosphate => D-Glucosamine 6-phosphate. L-Glutamine + D-Fructose 6-phosphate <=> L-Glutamate + D-Glucosamine 6-phosphate (R00768, EC 2.6.1.16). Catalysed by glutamine---fructose-6-phosphate transaminase (isomerizing): FAZ98_01310, glmS (FAZ98_13235).
2) D-Glucosamine 6-phosphate => alpha-D-Glucosamine 1-phosphate. alpha-D-Glucosamine 1-phosphate <=> D-Glucosamine 6-phosphate (R02060, EC 5.4.2.10). Catalysed by phosphoglucosamine mutase: glmM (FAZ98_09025).
3) alpha-D-Glucosamine 1-phosphate => N-Acetyl-alpha-D-glucosamine 1-phosphate. Acetyl-CoA + alpha-D-Glucosamine 1-phosphate <=> CoA + N-Acetyl-alpha-D-glucosamine 1-phosphate (R05332, EC 2.3.1.157). Catalysed by bifunctional UDP-N-acetylglucosamine pyrophosphorylase / glucosamine-1-phosphate N-acetyltransferase: glmU (FAZ98_13240).
4) N-Acetyl-alpha-D-glucosamine 1-phosphate => UDP-N-acetyl-alpha-D-glucosamine. UTP + N-Acetyl-alpha-D-glucosamine 1-phosphate <=> Diphosphate + UDP-N-acetyl-alpha-D-glucosamine (R00416, EC 2.7.7.23). Catalysed by bifunctional UDP-N-acetylglucosamine pyrophosphorylase / glucosamine-1-phosphate N-acetyltransferase: glmU.
5) UDP-N-acetyl-alpha-D-glucosamine => UDP-N-acetyl-3-(1-carboxyvinyl)-D-glucosamine. Phosphoenolpyruvate + UDP-N-acetyl-alpha-D-glucosamine <=> UDP-N-acetyl-3-(1-carboxyvinyl)-D-glucosamine + Orthophosphate (R00660, EC 2.5.1.7). Catalysed by UDP-N-acetylglucosamine 1-carboxyvinyltransferase: murA (FAZ98_12580).
6) UDP-N-acetyl-3-(1-carboxyvinyl)-D-glucosamine => UDP-N-acetylmuramate. UDP-N-acetylmuramate + NAD+ <=> UDP-N-acetyl-3-(1-carboxyvinyl)-D-glucosamine + NADH + H+ (R03191, EC 1.3.1.98). Catalysed by UDP-N-acetylmuramate dehydrogenase: murB (FAZ98_02680). Alternatively: UDP-N-acetylmuramate + NADP+ <=> UDP-N-acetyl-3-(1-carboxyvinyl)-D-glucosamine + NADPH + H+ (R03192, EC 1.3.1.98). Catalysed by UDP-N-acetylmuramate dehydrogenase: murB.

## Reaction sequence 2
1) Sedoheptulose 7-phosphate <=> D-glycero-beta-D-manno-Heptose 7-phosphate (R05645, EC 5.3.1.28). Catalysed by D-sedoheptulose 7-phosphate isomerase: FAZ98_00565, FAZ98_02540.
2) D-glycero-beta-D-manno-Heptose 7-phosphate => D-glycero-beta-D-manno-Heptose 1,7-bisphosphate. ATP + D-glycero-beta-D-manno-Heptose 7-phosphate <=> ADP + D-glycero-beta-D-manno-Heptose 1,7-bisphosphate (R05646, EC 2.7.1.167). Catalysed by D-glycero-beta-D-manno-heptose-7-phosphate kinase: rfaE1 (FAZ98_09770).
3) D-glycero-beta-D-manno-Heptose 1,7-bisphosphate => D-glycero-beta-D-manno-Heptose 1-phosphate. D-glycero-beta-D-manno-Heptose 1,7-bisphosphate + H2O <=> D-glycero-beta-D-manno-Heptose 1-phosphate + Orthophosphate (R05647, EC 3.1.3.82). Catalysed by D-glycero-D-manno-heptose 1,7-bisphosphate phosphatase: gmhB (FAZ98_02530), gmhB (FAZ98_11500), FAZ98_17605.
4) D-glycero-beta-D-manno-Heptose 1-phosphate => ADP-D-glycero-beta-D-manno-heptose. ATP + D-glycero-beta-D-manno-Heptose 1-phosphate <=> Diphosphate + ADP-D-glycero-beta-D-manno-heptose (R05644, EC 2.7.7.70). Catalysed by D-glycero-beta-D-manno-heptose 1-phosphate adenylyltransferase: rfaE2 (FAZ98_01005).
5) ADP-D-glycero-beta-D-manno-heptose <=> ADP-L-glycero-beta-D-manno-heptose (R05176, EC 5.1.3.20). Catalysed by ADP-L-glycero-D-manno-heptose 6-epimerase: rfaD (FAZ98_03040), rfaD (FAZ98_09765).

## Reaction sequence 3
1) D-Ribulose 5-phosphate => D-Arabinose 5-phosphate. D-Arabinose 5-phosphate <=> D-Ribulose 5-phosphate (R01530, EC 5.3.1.13). Catalysed by arabinose-5-phosphate isomerase: FAZ98_01495.
2) D-Arabinose 5-phosphate => 3-Deoxy-D-manno-octulosonate 8-phosphate. 3-Deoxy-D-manno-octulosonate 8-phosphate + Orthophosphate <=> Phosphoenolpyruvate + D-Arabinose 5-phosphate + H2O (R03254, EC 2.5.1.55). Catalysed by 2-dehydro-3-deoxyphosphooctonate aldolase (KDO 8-P synthase): kdsA (FAZ98_05630).
3) 3-Deoxy-D-manno-octulosonate 8-phosphate => 3-Deoxy-D-manno-octulosonate. 3-Deoxy-D-manno-octulosonate 8-phosphate + H2O <=> 3-Deoxy-D-manno-octulosonate + Orthophosphate (R03350, EC 3.1.3.45). Catalysed by 3-deoxy-D-manno-octulosonate 8-phosphate phosphatase (KDO 8-P phosphatase): FAZ98_01490.
4) 3-Deoxy-D-manno-octulosonate => CMP-3-deoxy-D-manno-octulosonate. CTP + 3-Deoxy-D-manno-octulosonate <=> Diphosphate + CMP-3-deoxy-D-manno-octulosonate (R03351, EC 2.7.7.38). Catalysed by 3-deoxy-manno-octulosonate cytidylyltransferase (CMP-KDO synthetase): kdsB (FAZ98_10840).

## Reaction sequence 4
1) alpha-D-Glucose => alpha-D-Glucose 6-phosphate. ATP + alpha-D-Glucose <=> ADP + alpha-D-Glucose 6-phosphate (R01786, EC 2.7.1.2). Catalysed by glucokinase: FAZ98_10255. Alternatively: Polyphosphate + alpha-D-Glucose <=> Polyphosphate + alpha-D-Glucose 6-phosphate (R02189, EC 2.7.1.63). Catalysed by polyphosphate glucokinase: FAZ98_21555.
2) alpha-D-Glucose 6-phosphate => D-Glucose 1-phosphate. D-Glucose 1-phosphate <=> alpha-D-Glucose 6-phosphate (R00959, EC 5.4.2.2). Catalysed by phosphomannomutase / phosphoglucomutase: FAZ98_03205.
3) D-Glucose 1-phosphate => UDP-glucose. UTP + D-Glucose 1-phosphate <=> Diphosphate + UDP-glucose (R00289, EC 2.7.7.9). Catalysed by UTP--glucose-1-phosphate uridylyltransferase: galU (FAZ98_02250), galU (FAZ98_04925), galU (FAZ98_16945).

## Reaction sequence 5
1) D-Glucose 1-phosphate => dTDP-glucose. dTTP + D-Glucose 1-phosphate <=> Diphosphate + dTDP-glucose (R02328, EC 2.7.7.24). Catalysed by glucose-1-phosphate thymidylyltransferase: rfbA (FAZ98_03025).
2) dTDP-glucose => dTDP-4-oxo-6-deoxy-D-glucose. dTDP-glucose <=> dTDP-4-oxo-6-deoxy-D-glucose + H2O (R06513, EC 4.2.1.46). Catalysed by dTDP-glucose 4,6-dehydratase: rfbB (FAZ98_03020).
3) dTDP-4-oxo-6-deoxy-D-glucose <=> dTDP-4-dehydro-beta-L-rhamnose (R06514, EC 5.1.3.13). Catalysed by dTDP-4-dehydrorhamnose 3,5-epimerase: rfbC (FAZ98_03030).
4) dTDP-4-dehydro-beta-L-rhamnose => dTDP-L-rhamnose. dTDP-L-rhamnose + NADP+ <=> dTDP-4-dehydro-beta-L-rhamnose + NADPH + H+ (R02777, EC 1.1.1.133). Catalysed by dTDP-4-dehydrorhamnose reductase: rfbD (FAZ98_03035), FAZ98_08940.

## Reaction sequence 6
1) Sedoheptulose 7-phosphate <=> D-glycero-alpha-D-manno-Heptose 7-phosphate (R09769, EC 5.3.1.28). Catalysed by D-sedoheptulose 7-phosphate isomerase: FAZ98_00565, FAZ98_02540.
2) D-glycero-alpha-D-manno-Heptose 7-phosphate => D-glycero-alpha-D-manno-Heptose 1,7-bisphosphate. D-glycero-alpha-D-manno-Heptose 7-phosphate + ATP <=> D-glycero-alpha-D-manno-Heptose 1,7-bisphosphate + ADP (R09770, EC 2.7.1.168). Catalysed by D-glycero-alpha-D-manno-heptose-7-phosphate kinase: FAZ98_02525.
3) D-glycero-alpha-D-manno-Heptose 1,7-bisphosphate => D-glycero-alpha-D-manno-Heptose 1-phosphate. D-glycero-alpha-D-manno-Heptose 1,7-bisphosphate + H2O <=> D-glycero-alpha-D-manno-Heptose 1-phosphate + Orthophosphate (R09771, EC 3.1.3.83). Catalysed by D-glycero-D-manno-heptose 1,7-bisphosphate phosphatase: gmhB, FAZ98_17605.
4) D-glycero-alpha-D-manno-Heptose 1-phosphate => GDP-D-glycero-alpha-D-manno-heptose. D-glycero-alpha-D-manno-Heptose 1-phosphate + GTP <=> GDP-D-glycero-alpha-D-manno-heptose + Diphosphate (R09772, EC 2.7.7.71). Catalysed by D-glycero-alpha-D-manno-heptose 1-phosphate guanylyltransferase: FAZ98_02535.

## Reaction sequence 7
1) 1,6-Anhydro-N-acetyl-beta-muramate => N-Acetylmuramic acid 6-phosphate. ATP + 1,6-Anhydro-N-acetyl-beta-muramate + H2O <=> ADP + N-Acetylmuramic acid 6-phosphate (R12755, EC 2.7.1.170). Catalysed by anhydro-N-acetylmuramic acid kinase: FAZ98_01985.
2) N-Acetylmuramic acid 6-phosphate => N-Acetylmuramate. N-Acetylmuramic acid 6-phosphate + H2O <=> N-Acetylmuramate + Orthophosphate (R11785, EC 3.1.3.105). Catalysed by N-acetyl-D-muramate 6-phosphate phosphatase: gph (FAZ98_09850).
3) N-Acetylmuramate => N-Acetylmuramic acid alpha-1-phosphate. N-Acetylmuramate + ATP <=> N-Acetylmuramic acid alpha-1-phosphate + ADP (R11024, EC 2.7.1.221). Catalysed by N-acetylmuramate 1-kinase: FAZ98_11615.
4) N-Acetylmuramic acid alpha-1-phosphate => UDP-N-acetylmuramate. N-Acetylmuramic acid alpha-1-phosphate + UTP <=> UDP-N-acetylmuramate + Diphosphate (R11025, EC 2.7.7.99). Catalysed by N-acetyl-alpha-D-muramate 1-phosphate uridylyltransferase: FAZ98_11620.

## Reaction sequence 8
1) D-Fructose 6-phosphate <=> D-Mannose 6-phosphate. D-Mannose 6-phosphate <=> D-Fructose 6-phosphate (R00772, EC 5.3.1.8). Catalysed by mannose-1-phosphate guanylyltransferase / mannose-6-phosphate isomerase: FAZ98_02270, FAZ98_02605, FAZ98_17040.
2) D-Mannose 6-phosphate <=> D-Mannose 1-phosphate (R01818, EC 5.4.2.8). Catalysed by phosphomannomutase / phosphoglucomutase: FAZ98_03205.
3) D-Mannose 1-phosphate => GDP-mannose. GTP + D-Mannose 1-phosphate <=> Diphosphate + GDP-mannose (R00885, EC 2.7.7.13). Catalysed by mannose-1-phosphate guanylyltransferase / mannose-6-phosphate isomerase: FAZ98_02270, FAZ98_02605, FAZ98_17040.

## Reaction sequence 9
1) GDP-mannose => GDP-4-dehydro-6-deoxy-D-mannose. GDP-mannose <=> GDP-4-dehydro-6-deoxy-D-mannose + H2O (R00888, EC 4.2.1.47). Catalysed by GDPmannose 4,6-dehydratase: gmd (FAZ98_02285), gmd (FAZ98_16980).
2) GDP-4-dehydro-6-deoxy-D-mannose => GDP-6-deoxy-D-talose. GDP-6-deoxy-D-talose + NAD+ <=> GDP-4-dehydro-6-deoxy-D-mannose + NADH + H+ (R03396, EC 1.1.1.135). Catalysed by GDP-6-deoxy-D-talose 4-dehydrogenase: FAZ98_16985. Alternatively: GDP-6-deoxy-D-talose + NADP+ <=> GDP-4-dehydro-6-deoxy-D-mannose + NADPH + H+ (R03398, EC 1.1.1.135). Catalysed by GDP-6-deoxy-D-talose 4-dehydrogenase: FAZ98_16985.

## Reaction sequence 10
1) UDP-N-acetyl-alpha-D-glucosamine <=> UDP-N-acetyl-D-mannosamine (R00420, EC 5.1.3.14). Catalysed by UDP-N-acetylglucosamine 2-epimerase (non-hydrolysing): FAZ98_11555, FAZ98_26855.
2) UDP-N-acetyl-D-mannosamine => UDP-N-acetyl-D-mannosaminouronate. UDP-N-acetyl-D-mannosamine + 2 NAD+ + H2O <=> UDP-N-acetyl-D-mannosaminouronate + 2 NADH + 2 H+ (R03317, EC 1.1.1.336). Catalysed by UDP-N-acetyl-D-mannosaminuronic acid dehydrogenase: wecC (FAZ98_11550).

## Further reactions
* CDP-4-dehydro-6-deoxy-D-glucose => CDP-4-dehydro-3,6-dideoxy-D-glucose. CDP-4-dehydro-3,6-dideoxy-D-glucose + NAD+ + H2O <=> CDP-4-dehydro-6-deoxy-D-glucose + NADH + H+ (R03391, EC 1.17.1.1). Catalysed by CDP-4-dehydro-6-deoxyglucose reductase, E3: FAZ98_10500.
* CDP-4-dehydro-6-deoxy-D-glucose => CDP-4-dehydro-3,6-dideoxy-D-glucose. CDP-4-dehydro-3,6-dideoxy-D-glucose + NADP+ + H2O <=> CDP-4-dehydro-6-deoxy-D-glucose + NADPH + H+ (R03392, EC 1.17.1.1). Catalysed by CDP-4-dehydro-6-deoxyglucose reductase, E3: FAZ98_10500.
* UDP-glucose => UDP-glucuronate. UDP-glucose + H2O + 2 NAD+ <=> UDP-glucuronate + 2 NADH + 2 H+ (R00286, EC 1.1.1.22). Catalysed by UDPglucose 6-dehydrogenase: FAZ98_09775, FAZ98_17030.
* GDP-4-dehydro-6-deoxy-D-mannose => GDP-L-fucose. GDP-L-fucose + NADP+ <=> GDP-4-dehydro-6-deoxy-D-mannose + NADPH + H+ (R05692, EC 1.1.1.271). Catalysed by GDP-L-fucose synthase: FAZ98_02290.
* UDP-glucose <=> UDP-alpha-D-galactose (R00291, EC 5.1.3.2). Catalysed by UDP-glucose 4-epimerase: FAZ98_03105, galE (FAZ98_03145).
* D-Glucose 1-phosphate => ADP-glucose. ATP + D-Glucose 1-phosphate <=> Diphosphate + ADP-glucose (R00948, EC 2.7.7.27). Catalysed by glucose-1-phosphate adenylyltransferase: glgC (FAZ98_08530).
* alpha-D-Glucose 6-phosphate <=> D-Fructose 6-phosphate (R13199, EC 5.3.1.9). Catalysed by glucose-6-phosphate isomerase: FAZ98_07055.
* N-Acetyl-D-glucosamine => N-Acetyl-alpha-D-glucosamine 1-phosphate. N-Acetyl-D-glucosamine + ATP <=> N-Acetyl-alpha-D-glucosamine 1-phosphate + ADP (R08968, EC 2.7.1.162, 2.7.1.-). Catalysed by N-acetylmuramate 1-kinase: FAZ98_11615.
* D-Fructose => D-Fructose 6-phosphate. ATP + D-Fructose <=> ADP + D-Fructose 6-phosphate (R00760, EC 2.7.1.4). Catalysed by fructokinase: FAZ98_00770.

This pathway is Biosynthesis of nucleotide sugars - Paraburkholderia acidisoli.
KEGG pathway pacs01250
Class: Pathway map

## Modules complete in this genome
* CMP-KDO biosynthesis, ribulose-5P => CMP-KDO (M00063)
* ADP-LDmanHep biosynthesis, sedoheptulose-7P => ADP-LDmanHep (M00064)
* UDP-Glc biosynthesis, Glc => UDP-Glc (M00549)
* dTDP-L-Rha biosynthesis, Glc-1P => dTDP-L-Rha (M00793)
* UDP-GlcNAc biosynthesis, prokaryotes, Fru-6P => UDP-GlcNAc (M00909)
* UDP-MurNAc biosynthesis, Fru-6P => UDP-MurNAc (M00995)
* GDP-L-Fuc biosynthesis, GDP-Man => GDP-L-Fuc (M01016)
* GDP-DDmanHep biosynthesis, sedoheptulose-7P => GDP-DDmanHep (M01028)
* UDP-ManNAcA biosynthesis, UDP-GlcNAc => UDP-ManNAcA (M01014)
* UDP-MurNAc biosynthesis, anhMurNAc => UDP-MurNAc (M00996)
* GDP-Man biosynthesis, Fru-6P => GDP-Man (M01000)
* GDP-6-deoxy-Tal biosynthesis, GDP-Man => GDP-6-deoxy-Tal (M01019)
